Galactose metabolism in Firmicutes bacterium CAG:341
Subsystem of 1263019.0 (lanl/friendlyNets), a genome-scale metabolic model of Firmicutes bacterium CAG:341. It holds 10 reactions and 10 genes.
The model file names no subsystems; reactions are grouped by the subsystem or pathway that their identifiers have in BiGG, VMH, KEGG or MetaCyc, so a group may be only a fragment of its pathway.

reaction | equation | compartment | EC | gene rule | PMID
ATP:D-tagatose-6-phosphate 1-phosphotransferase | D-Tagatose 6-phosphate + ATP → D-Tagatose 1,6-biphosphate + ADP + H+ | cytosol | 2.7.1.11, 2.7.1.144, 2.7.1.56 | CDD64358.1 | -
UDPglucose 4-epimerase | UDP-glucose ⇌ UDP-galactose | cytosol | 5.1.3.2 | CDD63336.1 or CDD65179.1 | -
UDPglucose:alpha-D-galactose-1-phosphate uridylyltransferase | UDP-glucose + D-Galactose 1-phosphate ⇌ UDP-galactose + Glucose-1-phosphate | cytosol | 2.7.7.12 | CDD64012.1 | -
N-Acetyl-D-galactosamine 6-phosphate amidohydrolase | N-Acetyl-D-galactosamine 6-phosphate + H2O ⇌ D-Galactosamine 6-phosphate + Acetate | cytosol | 3.5.1.25 | CDD63438.1 | -
a-galactosidase (stachyose) | Stachyose + H2O → Galactose + Melitose | cytosol | 3.2.1.22 | CDD63018.1 or CDD65197.1 or CDD63188.1 or CDD62931.1 | -
melibiose galactohydrolase | H2O + Melibiose ⇌ D-Glucose + Galactose | cytosol | 3.2.1.22 | CDD63018.1 or CDD65197.1 or CDD63188.1 or CDD62931.1 | -
ATP:D-galactose 1-phosphotransferase | ATP + Galactose → ADP + H+ + D-Galactose 1-phosphate | cytosol | 2.7.1.6 | CDD64513.1 | -
UTP:alpha-D-galactose-1-phosphate uridylyltransferase | D-Galactose 1-phosphate + UTP → PPi + UDP-galactose | cytosol | 2.7.7.10 | CDD64012.1 | -
Raffinose galactohydrolase | Melitose + H2O → Sucrose + Galactose | cytosol | 3.2.1.22 | CDD63018.1 or CDD65197.1 or CDD63188.1 or CDD62931.1 | -
rxn03838 | Manninotriose + H2O → Galactose + Melibiose | cytosol | 3.2.1.22 | CDD63018.1 or CDD65197.1 or CDD63188.1 or CDD62931.1 | -